Atrazine degradation in Lacticaseibacillus paracasei
Subsystem of Lactobacillus paracasei strain RI-194 (Tjmoutinho/Lactobacillus), a genome-scale metabolic model of Lacticaseibacillus paracasei. It holds 4 reactions and 2 genes.
The model file names no subsystems; reactions are grouped by the subsystem or pathway that their identifiers have in BiGG, VMH, KEGG or MetaCyc, so a group may be only a fragment of its pathway.

reaction | equation | compartment | EC | gene rule | PMID
rxn04779_c: rxn04779 | H2O + H+ + Cyromazine <=> NH3 + N-Cyclopropylammeline | cytosol | 3.5.4.- | 1597__SBML_DOTkSBML_DOT__peg_._2572 | -
rxn04780_c: rxn04780 | H2O + H+ + N-Cyclopropylammeline <=> NH3 + N-Cyclopropylammelide | cytosol | 3.5.4.- | 1597__SBML_DOTkSBML_DOT__peg_._2572 | -
rxn04781_c: rxn04781 | H2O + H+ + N-Cyclopropylammelide <=> Cyanuric acid + Cyclopropylamine | cytosol | 3.5.4.- | 1597__SBML_DOTkSBML_DOT__peg_._2572 | -
rxn03849_c: biuret amidohydrolase | H2O + Biuret <=> NH3 + Allophanate | cytosol | 3.5.1.84 | 1597__SBML_DOTkSBML_DOT__peg_._340 | -